One subsystem of output_pathwaytools_sf301 (PaulineGHG/aucomana), a genome-scale metabolic model of an organism or community that the file does not name: 8 reactions and 4 genes.

1. enterochelin synthetase, component D
   ATP + 2,3-dihydroxybenzoate + H+ -> (2,3-dihydroxybenzoyl)adenylate + diphosphate  (cytosol)
   Genes: (SF0509) or (SF0495)

2. enterochelin synthetase, component D
   (2,3-dihydroxybenzoyl)adenylate + a holo-[EntB aryl-carrier protein] -> a 2,3-dihydroxybenzoyl-[EntB aryl-carrier protein] + AMP + H+  (cytosol)
   Genes: (SF0509) or (SF0495)

3. enterochelin synthetase, component D
   a 2,3-dihydroxybenzoyl-[EntB aryl-carrier protein] + a seryl-[EntF L-seryl-carrier protein] -> a holo-[EntB aryl-carrier protein] + an N-(2,3-dihydroxybenzoyl)-seryl-[EntF L-seryl-carrier protein] + H+  (cytosol)
   Genes: (SF0509) or (SF0495)

4. enterochelin synthetase, component D
   3 an N-(2,3-dihydroxybenzoyl)-seryl-[EntF L-seryl-carrier protein] -> enterobactin + 3 a holo-[EntF L-seryl-carrier protein]  (cytosol)
   Genes: (SF0509) or (SF0495)

5. enterochelin synthetase, component D
   a holo-[EntF L-seryl-carrier protein] + (L-seryl)adenylate -> a seryl-[EntF L-seryl-carrier protein] + AMP + H+  (cytosol)
   Genes: (SF0509) or (SF0495) or (SF0498)

6. CoA:apo-[acyl-carrier-protein] pantetheinephosphotransferase
   an apo-[EntB aryl-carrier protein] + coenzyme A -> a holo-[EntB aryl-carrier protein] + adenosine 3',5'-bisphosphate + H+  (cytosol)
   Genes: (SF2625) or (SF0495)

7. enterochelin synthetase, component D
   L-serine + ATP + H+ -> (L-seryl)adenylate + diphosphate  (cytosol)
   Genes: (SF0509) or (SF0495) or (SF0498)

8. CoA:apo-[acyl-carrier-protein] pantetheinephosphotransferase
   an apo-[EntF L-seryl-carrier protein] + coenzyme A -> a holo-[EntF L-seryl-carrier protein] + adenosine 3',5'-bisphosphate + H+  (cytosol)
   Genes: (SF2625) or (SF0495)

Genes: SF0509, SF0495, SF2625, SF0498

Subsystem: enterobactin biosynthesis